AGORA2 Escherichia coli KTE96: Cell wall biosynthesis
Organism: Escherichia coli KTE96
35 reactions and 22 genes.

1. Ethanolamine ammonia-lyase, EC 4.3.1.7
   Ethanolamine → Acetaldehyde + Ammonium  (cytosol)
   Genes: A1WG_RS18775 or A1WG_RS18780

2. glucosamine-1-phosphate N-acetyltransferase, EC 2.3.1.157
   Acetyl-CoA + D-Glucosamine 1-phosphate → N-Acetyl-D-glucosamine 1-phosphate + CoA + H+  (cytosol)
   Genes: 1182697.3.1627_5_4.peg

3. glutamine synthetase (uaaAgld), EC 6.3.1.2
   ATP + Ammonium + Undecaprenyl-diphospho-N-acetylmuramoyl-(N-acetylglucosamine)-L-alanyl-D-glutamyl-L-lysyl-D-alanyl-D-alanine → ADP + H+ + phosphate + Undecaprenyl-diphospho-N-acetylmuramoyl-(N-acetylglucosamine)-L-alanyl-D-glutaminyl-L-lysyl-D-alanyl-D-alanine  (cytosol)
   Genes: A1WG_RS12515

4. Hexadecanoyl(palmitoyl)-glycerol-3-phosphate O-acyltransferase
   Glycerol 3-phosphate + fa6coa,Iso-C16:0 CoA Isohexadecanoyl-CoA ⇌ 1-hexadecanoyl-sn-glycerol 3-phosphate + CoA  (cytosol)
   Genes: A1WG_RS10710 or (A1WG_RS04045 and A1WG_RS15940)

5. phosphoglucosamine mutase, EC 5.4.2.10
   D-Glucosamine 1-phosphate ⇌ D-Glucosamine 6-phosphate  (cytosol)
   Genes: 1182697.3.1189_3.peg

6. Stearoyl-glycerol-3-phosphate O-acyltransferase
   Glycerol 3-phosphate + Stearoyl-CoA (n-C18:0CoA) → 1-octadecanoyl-sn-glycerol 3-phosphate + CoA  (cytosol)
   Genes: A1WG_RS10710 or (A1WG_RS04045 and A1WG_RS15940)

7. Tetradecanoyl-CoA(myristoyl)-glycerol-3-phosphate O-acyltransferase
   Glycerol 3-phosphate + Tetradecanoyl-CoA (n-C14:0CoA) ⇌ 1-tetradecanoyl-sn-glycerol 3-phosphate + CoA  (cytosol)
   Genes: A1WG_RS10710 or (A1WG_RS15940 and A1WG_RS04045)

8. dTDP-4-amino-4,6-dideoxy-D-glucose transaminase, EC 2.6.1.59
   dTDP-4-dehydro-6-deoxy-alpha-D-glucose(2-) + L-glutamate → 2-Oxoglutarate + dTDP-4-amino-4,6-dideoxy-D-galactose  (cytosol)
   Genes: A1WG_RS12960

9. dTDP-4-amino-4,6-dideoxy-D-glucose acetyltransferase, EC 2.3.1.210
   Acetyl-CoA + dTDP-4-amino-4,6-dideoxy-D-galactose → CoA + dTDP-4-acetamido-4,6-dideoxy-D-galactose + H+  (cytosol)
   Genes: A1WG_RS12965

10. DTDP-4-Dehydrorhamnose 3, 5-Epimerase, EC 5.1.3.13
   dTDP-4-dehydro-6-deoxy-alpha-D-glucose(2-) → dTDP-4-dehydro-6-deoxy-L-mannose(2-)  (cytosol)

11. myristoyl-lipoteichoic acid synthesis (n=24), linked, N-acetylglucosamine substituted, EC 2.7.8.-
   Myristoyllipoteichoic acid (n=24), linked, unsubstituted + 24 UDP-N-acetyl-alpha-D-glucosamine(2-) ⇌ 24 H+ + Myristoyllipoteichoic acid (n=24), linked, N-acetyl-D-glucosamine + 24 UDP  (cytosol)
   Genes: A1WG_RS12995

12. palmitoyl-lipoteichoic acid synthesis (n=24), linked, N-acetylglucosamine substituted, EC 2.7.8.-
   Palmitoyllipoteichoic acid (n=24), linked, unsubstituted + 24 UDP-N-acetyl-alpha-D-glucosamine(2-) ⇌ 24 H+ + Palmitoyllipoteichoic acid (n=24), linked, N-acetyl-D-glucosamine + 24 UDP  (cytosol)
   Genes: A1WG_RS12995

13. stearoyl-lipoteichoic acid synthesis (n=24), linked, N-acetylglucosamine substituted, EC 2.7.8.-
   Stearoyllipoteichoic acid (n=24), linked, unsubstituted + 24 UDP-N-acetyl-alpha-D-glucosamine(2-) ⇌ 24 H+ + Stearoyllipoteichoic acid (n=24), linked, N-acetyl-D-glucosamine + 24 UDP  (cytosol)
   Genes: A1WG_RS12995

14. anteisopentadecanoyl-lipoteichoic acid synthesis (n=24), linked, N-acetylglucosamine substituted, EC 2.7.8.-
   Anteisopentadecanoyllipoteichoic acid (n=24), linked, unsubstituted + 24 UDP-N-acetyl-alpha-D-glucosamine(2-) ⇌ Anteisopentadecanoyllipoteichoic acid (n=24), linked, N-acetyl-D-glucosamine + 24 H+ + 24 UDP  (cytosol)
   Genes: A1WG_RS12995

15. anteisoheptadecanoyl-lipoteichoic acid synthesis (n=24), linked, N-acetylglucosamine substituted, EC 2.7.8.-
   Anteisoheptadecanoyllipoteichoic acid (n=24), linked, unsubstituted + 24 UDP-N-acetyl-alpha-D-glucosamine(2-) ⇌ Anteisoheptadecanoyllipoteichoic acid (n=24), linked, N-acetyl-D-glucosamine + 24 H+ + 24 UDP  (cytosol)
   Genes: A1WG_RS12995

16. isotetradecanoyl-lipoteichoic acid synthesis (n=24), linked, N-acetylglucosamine substituted, EC 2.7.8.-
   Isotetradecanoyllipoteichoic acid (n=24), linked, unsubstituted + 24 UDP-N-acetyl-alpha-D-glucosamine(2-) ⇌ 24 H+ + Isotetradecanoyllipoteichoic acid (n=24), linked, N-acetyl-D-glucosamine + 24 UDP  (cytosol)
   Genes: A1WG_RS12995

17. isopentadecanoyl-lipoteichoic acid synthesis (n=24), linked, N-acetylglucosamine substituted, EC 2.7.8.-
   Isopentadecanoyllipoteichoic acid (n=24), linked, unsubstituted + 24 UDP-N-acetyl-alpha-D-glucosamine(2-) ⇌ 24 H+ + Isopentadecanoyllipoteichoic acid (n=24), linked, N-acetyl-D-glucosamine + 24 UDP  (cytosol)
   Genes: A1WG_RS12995

18. isohexadecanoyl-lipoteichoic acid synthesis (n=24), linked, N-acetylglucosamine substituted, EC 2.7.8.-
   Isohexadecanoyllipoteichoic acid (n=24), linked, unsubstituted + 24 UDP-N-acetyl-alpha-D-glucosamine(2-) ⇌ 24 H+ + Isohexadecanoyllipoteichoic acid (n=24), linked, N-acetyl-D-glucosamine + 24 UDP  (cytosol)
   Genes: A1WG_RS12995

19. isoheptadecanoyl-lipoteichoic acid synthesis (n=24), linked, N-acetylglucosamine substituted, EC 2.7.8.-
   Isoheptadecanoyllipoteichoic acid (n=24), linked, unsubstituted + 24 UDP-N-acetyl-alpha-D-glucosamine(2-) ⇌ 24 H+ + Isoheptadecanoyllipoteichoic acid (n=24), linked, N-acetyl-D-glucosamine + 24 UDP  (cytosol)
   Genes: A1WG_RS12995

20. UDP-N-acetylenolpyruvoylglucosamine reductase, EC 1.1.1.158
   H+ + NADPH + UDP-N-acetyl-3-O-(1-carboxyvinyl)-D-glucosamine → NADP+ + UDP-N-acetylmuramate  (cytosol)
   Genes: A1WG_RS14490

21. UDP-N-acetylmuramoyl-L-alanine synthetase, EC 6.3.2.8
   L-alanine + ATP + UDP-N-acetylmuramate → ADP + H+ + phosphate + UDP-N-acetylmuramoyl-L-alanine  (cytosol)
   Genes: A1WG_RS08810

22. UDP-N-acetylmuramoyl-L-alanyl-D-glutamate synthetase, EC 6.3.2.9
   ATP + D-Glutamate + UDP-N-acetylmuramoyl-L-alanine → ADP + H+ + phosphate + UDP-N-acetylmuramoyl-L-alanyl-D-glutamate  (cytosol)
   Genes: A1WG_RS08825

23. UDP-N-acetylmuramoyl-L-alanyl-D-glutamyl-meso-2,6-diaminopimelate synthetase, EC 6.3.2.13
   meso-2,6-Diaminoheptanedioate + ATP + UDP-N-acetylmuramoyl-L-alanyl-D-glutamate → ADP + H+ + phosphate + UDP-N-acetylmuramoyl-L-alanyl-D-gamma-glutamyl-meso-2,6-diaminopimelate  (cytosol)
   Genes: A1WG_RS08840

24. UDP-N-acetylmuramoyl-L-alanyl-D-glutamyl-meso-2,6-diaminopimeloyl-D-alanyl-D-alanine synthetase, EC 6.3.2.15
   D-Alanyl-D-alanine + ATP + UDP-N-acetylmuramoyl-L-alanyl-D-gamma-glutamyl-meso-2,6-diaminopimelate → ADP + H+ + phosphate + UDP-N-acetylmuramoyl-L-alanyl-D-glutamyl-meso-2,6-diaminopimeloyl-D-alanyl-D-alanine  (cytosol)

25. phospho-N-acetylmuramoyl-pentapeptide-transferase (meso-2,6-diaminopimelate), EC 2.7.8.13
   Undecaprenyl phosphate + UDP-N-acetylmuramoyl-L-alanyl-D-glutamyl-meso-2,6-diaminopimeloyl-D-alanyl-D-alanine → Undecaprenyl-diphospho-N-acetylmuramoyl-L-alanyl-D-glutamyl-meso-2,6-diaminopimeloyl-D-alanyl-D-alanine + UMP  (cytosol)
   Genes: A1WG_RS08830

26. UDP-N-acetylglucosamine-N-acetylmuramyl-(pentapeptide)pyrophosphoryl-undecaprenol N-acetylglucosamine transferase, EC 2.4.1.227
   UDP-N-acetyl-alpha-D-glucosamine(2-) + Undecaprenyl-diphospho-N-acetylmuramoyl-L-alanyl-D-glutamyl-meso-2,6-diaminopimeloyl-D-alanyl-D-alanine → H+ + Undecaprenyl-diphospho-N-acetylmuramoyl-(N-acetylglucosamine)-L-ala-D-glu-meso-2,6-diaminopimeloyl-D-ala-D-ala + UDP  (cytosol)
   Genes: A1WG_RS08815

27. glutamine synthetase (uaagmda), EC 6.3.1.2
   ATP + Ammonium + Undecaprenyl-diphospho-N-acetylmuramoyl-(N-acetylglucosamine)-L-ala-D-glu-meso-2,6-diaminopimeloyl-D-ala-D-ala → ADP + H+ + phosphate + Undecaprenyl-diphospho-N-acetylmuramoyl-(N-acetylglucosamine)-L-alanyl-D-glutaminyl-meso-2,6-diaminopimeloyl-D-alanyl-D-alanine  (cytosol)
   Genes: A1WG_RS12515

28. Peptidoglycan subunit synthesis
   Peptidoglycan polymer (n-1 subunits) + H+ + Undecaprenyl-diphospho-N-acetylmuramoyl-(N-acetylglucosamine)-L-ala-D-glu-meso-2,6-diaminopimeloyl-D-ala-D-ala → Peptidoglycan polymer (n subunits) + CO2 + Undecaprenyl diphosphate  (cytosol)
   Genes: A1WG_RS08520 or A1WG_RS11365

29. undecaprenyl-diphosphatase, EC 3.6.1.27
   H2O + Undecaprenyl diphosphate → H+ + phosphate + Undecaprenyl phosphate  (cytosol)
   Genes: A1WG_RS15950

30. UDP-N-acetylglucosamine:undecaprenylphosphate N-acetylglucosamine -1-phosphate transferase, EC 2.7.8.33
   UDP-N-acetyl-alpha-D-glucosamine(2-) + Undecaprenyl phosphate → UMP + Undecaprenyl diphospho N-acetyl-glucosamine  (cytosol)
   Genes: A1WG_RS12995

31. phospho-N-acetylmuramoyl-pentapeptide-transferase (gamma-glutamate), EC 2.7.8.13
   UDP-N-acetylmuramoyl-L-alanyl-gamma-D-glutamyl-L-lysyl-D-alanyl-D-alanine + Undecaprenyl phosphate → Undecaprenyl-diphospho-N-acetylmuramoyl-L-alanyl-gamma-D-glutamyl-L-lysyl-D-alanyl-D-alanine + UMP  (cytosol)
   Genes: A1WG_RS08830

32. UDP-N-acetylglucosamine-N-acetylmuramyl-(pentapeptide)pyrophosphoryl-undecaprenol N-acetylglucosamine transferase, EC 2.4.1.227
   Undecaprenyl-diphospho-N-acetylmuramoyl-L-alanyl-gamma-D-glutamyl-L-lysyl-D-alanyl-D-alanine + UDP-N-acetyl-alpha-D-glucosamine(2-) → H+ + Undecaprenyl-diphospho-N-acetylmuramoyl-(N-acetylglucosamine)-L-alanyl-gamma-D-glutamyl-L-lysyl-D-alanyl-D-alanine + UDP  (cytosol)
   Genes: A1WG_RS08815

33. glutamine synthetase (uaaGgla), EC 6.3.1.2
   ATP + Ammonium + Undecaprenyl-diphospho-N-acetylmuramoyl-(N-acetylglucosamine)-L-alanyl-gamma-D-glutamyl-L-lysyl-D-alanyl-D-alanine → ADP + H+ + phosphate + Undecaprenyl-diphospho-N-acetylmuramoyl-(N-acetylglucosamine)-L-alanyl-D-isoglutaminyl-L-lysyl-D-alanyl-D-alanine  (cytosol)
   Genes: A1WG_RS12515

34. Undecaprenyl diphosphate synthase, EC 2.5.1.31
   Farnesyl diphosphate + 8 Isopentenyl diphosphate → 8 Diphosphate + Undecaprenyl diphosphate  (cytosol)
   Genes: A1WG_RS08400

35. URFGTT, EC 2.1.1.-
   2-Octaprenyl-6-methoxy-1,4-benzoquinone + S-Adenosyl-L-methionine → 2-Octaprenyl-3-methyl-6-methoxy-1,4-benzoquinone + S-Adenosyl-L-homocysteine + H+  (cytosol)
   Genes: 1182697.3.1732_13.peg

Genes: A1WG_RS12995, A1WG_RS18775, A1WG_RS18780, 1182697.3.1627_5_4.peg, A1WG_RS12515, A1WG_RS10710, A1WG_RS04045, A1WG_RS15940, A1WG_RS08830, A1WG_RS08520, A1WG_RS11365, 1182697.3.1189_3.peg, A1WG_RS12965, A1WG_RS12960, A1WG_RS08840, A1WG_RS08815, A1WG_RS08825, A1WG_RS08810, A1WG_RS14490, A1WG_RS15950, A1WG_RS08400, 1182697.3.1732_13.peg